Path2Models BMID000000141801: Phenylpropanoid biosynthesis
Organism: Bordetella avium (strain 197N)
3 reactions and 1 gene.
The model assigns no subsystems; reactions are grouped by the KEGG pathway of their KEGG reaction, so a group may be only a fragment of its pathway. Arrows are two-way because the pipeline did not curate directions.

1. Donor:hydrogen-peroxide oxidoreductase (MNXR15520_i), EC 1.11.1.21, 1.11.1.7
   4-hydroxycinnamyl alcohol ⇌ p-hydroxyphenyl lignin  (intracellular)
   Genes: BAV3417

2. Donor:hydrogen-peroxide oxidoreductase (MNXR15083_i), EC 1.11.1.21, 1.11.1.7
   coniferol ⇌ guaiacyl lignin  (intracellular)
   Genes: BAV3417

3. Donor:hydrogen-peroxide oxidoreductase (MNXR35951_i), EC 1.11.1.21, 1.11.1.7
   sinapyl alcohol ⇌ syringal lignin  (intracellular)
   Genes: BAV3417